Glycolysis / Gluconeogenesis in Lentilactobacillus kefiri DSM 20587 = JCM 5818
Subsystem of Lactobacillus kefiri DSM 20587 = JCM 5818 (Tjmoutinho/Lactobacillus), a genome-scale metabolic model of Lentilactobacillus kefiri DSM 20587 = JCM 5818. It holds 19 reactions and 41 genes.
The model file names no subsystems; reactions are grouped by the subsystem or pathway that their identifiers have in BiGG, VMH, KEGG or MetaCyc, so a group may be only a fragment of its pathway.

reaction | equation | compartment | EC | gene rule | PMID
ITP:oxaloacetate carboxy-lyase (adding ITP; phosphoenolpyruvate-forming) | Oxaloacetate + ITP ⇌ CO2 + Phosphoenolpyruvate + IDP | cytosol | 4.1.1.32 | 1423764_._4_._peg_._2366 or 1423764_._4_._peg_._2367 or 1423764_._4_._peg_._2368 or 1423764_._4_._peg_._2369 | -
ATP:pyruvate 2-O-phosphotransferase | ATP + Pyruvate ⇌ ADP + Phosphoenolpyruvate + H+ | cytosol | 2.7.1.40 | 1423764_._4_._peg_._547 | -
2-phospho-D-glycerate hydro-lyase (phosphoenolpyruvate-forming) | 2-Phospho-D-glycerate ⇌ H2O + Phosphoenolpyruvate | cytosol | 4.2.1.11 | 1423764_._4_._peg_._3593 | -
D-Glyceraldehyde-3-phosphate:NAD+ oxidoreductase(phosphorylating) | NAD + Phosphate + Glyceraldehyde3-phosphate ⇌ NADH + H+ + 1,3-Bisphospho-D-glycerate | cytosol | 1.2.1.12, 1.2.1.59 | 1423764_._4_._peg_._3596 or 1423764_._4_._peg_._375 | -
ATP:3-phospho-D-glycerate 1-phosphotransferase | ATP + 3-Phosphoglycerate ⇌ ADP + 1,3-Bisphospho-D-glycerate | cytosol | 2.7.2.3 | 1423764_._4_._peg_._3595 | -
GTP:oxaloacetate carboxy-lyase (adding GTP;phosphoenolpyruvate-forming) | Oxaloacetate + GTP → CO2 + GDP + Phosphoenolpyruvate | cytosol | 4.1.1.32 | 1423764_._4_._peg_._2366 or 1423764_._4_._peg_._2367 or 1423764_._4_._peg_._2368 or 1423764_._4_._peg_._2369 | -
(S)-Lactate:NAD+ oxidoreductase | NAD + L-Lactate ⇌ NADH + Pyruvate + H+ | cytosol | 1.1.1.27 | (1423764_._4_._peg_._1328 or 1423764_._4_._peg_._2266 or 1423764_._4_._peg_._2267 or 1423764_._4_._peg_._2716 or 1423764_._4_._peg_._2719) or (1423764_._4_._peg_._1328 or 1423764_._4_._peg_._2266 or 1423764_._4_._peg_._2267 or 1423764_._4_._peg_._2716 or 1423764_._4_._peg_._2719) | -
pyruvate:thiamin diphosphate acetaldehydetransferase (decarboxylating) | Pyruvate + TPP + H+ → CO2 + 2-Hydroxyethyl-ThPP | cytosol | 1.2.4.1, 2.2.1.6, 4.1.1.1 | (1423764_._4_._peg_._704 or 1423764_._4_._peg_._705) or ((1423764_._4_._peg_._1743 or 1423764_._4_._peg_._1744) and 1423764_._4_._peg_._1746) | -
2-(alpha-Hydroxyethyl)thiamine diphosphate:lipoamide | Lipoamide + 2-Hydroxyethyl-ThPP ⇌ TPP + S-Acetyldihydrolipoamide | cytosol | 1.2.4.1 | (1423764_._4_._peg_._1743 or 1423764_._4_._peg_._1744) and 1423764_._4_._peg_._1746 | -
acetyl-CoA:enzyme N6-(dihydrolipoyl)lysine S-acetyltransferase | Acetyl-CoA + Dihydrolipoamide ⇌ CoA + S-Acetyldihydrolipoamide | cytosol | 2.3.1.12 | 1423764_._4_._peg_._1741 or 1423764_._4_._peg_._1742 | -
D-glyceraldehyde-3-phosphate aldose-ketose-isomerase | Glyceraldehyde3-phosphate ⇌ Glycerone-phosphate | cytosol | 5.3.1.1 | 1423764_._4_._peg_._3594 | -
D-Glucose-1-phosphate:D-glucose-1-phosphate 6-phosphotransferase | 2 H+ + 2 Glucose-1-phosphate ⇌ D-Glucose + alpha-D-glucose-1,6-biphosphate | cytosol | 2.7.1.41 | 1423764_._4_._peg_._689 | -
D-glucose 1-epimerase | D-Glucose ⇌ beta-D-Glucose | cytosol | 5.1.3.3 | 1423764_._4_._peg_._391 | -
ATP:beta-D-glucose 6-phosphotransferase | ATP + beta-D-Glucose ⇌ ADP + H+ + beta-D-Glucose 6-phosphate | cytosol | 2.7.1.1, 2.7.1.2 | 1423764_._4_._peg_._3523 | -
beta-D-Glucose 6-phosphate ketol-isomerase | beta-D-Glucose 6-phosphate ⇌ D-fructose-6-phosphate | cytosol | 5.3.1.9 | 1423764_._4_._peg_._2952 or 1423764_._4_._peg_._3535 | -
alpha-D-Glucose 6-phosphate ketol-isomerase | D-glucose-6-phosphate ⇌ beta-D-Glucose 6-phosphate | cytosol | 5.1.3.15, 5.3.1.9 | 1423764_._4_._peg_._2952 or 1423764_._4_._peg_._3535 | -
2-Phospho-D-glycerate 2,3-phosphomutase | 2-Phospho-D-glycerate ⇌ 3-Phosphoglycerate | cytosol | 5.4.2.1, 5.4.2.11, 5.4.2.12 | 1423764_._4_._peg_._1588 or 1423764_._4_._peg_._3568 or 1423764_._4_._peg_._614 | -
Ethanol:NAD+ oxidoreductase | NAD + Ethanol ⇌ NADH + H+ + Acetaldehyde | cytosol | 1.1.1.1, 1.1.1.71 | (1423764_._4_._peg_._1495 or 1423764_._4_._peg_._1496 or 1423764_._4_._peg_._1874 or 1423764_._4_._peg_._1875 or 1423764_._4_._peg_._3176 or 1423764_._4_._peg_._3459 or 1423764_._4_._peg_._847 or 1423764_._4_._peg_._848) or (1423764_._4_._peg_._1495 or 1423764_._4_._peg_._1496 or 1423764_._4_._peg_._1874 or 1423764_._4_._peg_._1875 or 1423764_._4_._peg_._3176 or 1423764_._4_._peg_._3459 or 1423764_._4_._peg_._847 or 1423764_._4_._peg_._848) | -
alpha-D-Glucose 1-phosphate 1,6-phosphomutase | Glucose-1-phosphate ⇌ D-glucose-6-phosphate | cytosol | 5.4.2.2, 5.4.2.5 | 1423764_._4_._peg_._364 or (1423764_._4_._peg_._741 or 1423764_._4_._peg_._742) | -

Genes: 1423764_._4_._peg_._1743, 1423764_._4_._peg_._1744, 1423764_._4_._peg_._1746, 1423764_._4_._peg_._2366, 1423764_._4_._peg_._2367, 1423764_._4_._peg_._2368, 1423764_._4_._peg_._2369, 1423764_._4_._peg_._547, 1423764_._4_._peg_._3596, 1423764_._4_._peg_._375, 1423764_._4_._peg_._2952, 1423764_._4_._peg_._3535, 1423764_._4_._peg_._1328, 1423764_._4_._peg_._2266, 1423764_._4_._peg_._2267, 1423764_._4_._peg_._2716, 1423764_._4_._peg_._2719, 1423764_._4_._peg_._3594, 1423764_._4_._peg_._1741, 1423764_._4_._peg_._1742, 1423764_._4_._peg_._3523, 1423764_._4_._peg_._689, 1423764_._4_._peg_._3595, 1423764_._4_._peg_._1588, 1423764_._4_._peg_._3568, 1423764_._4_._peg_._614, 1423764_._4_._peg_._1495, 1423764_._4_._peg_._1496, 1423764_._4_._peg_._1874, 1423764_._4_._peg_._1875, 1423764_._4_._peg_._3176, 1423764_._4_._peg_._3459, 1423764_._4_._peg_._847, 1423764_._4_._peg_._848, 1423764_._4_._peg_._704, 1423764_._4_._peg_._705, 1423764_._4_._peg_._3593, 1423764_._4_._peg_._364, 1423764_._4_._peg_._741, 1423764_._4_._peg_._742, 1423764_._4_._peg_._391